Transport, Inner Membrane in Clostridium botulinum BKT015925
Subsystem of KBase model GCF_000204565.1, a genome-scale metabolic model of Clostridium botulinum BKT015925. It holds 34 reactions and 34 genes.
The model file names no subsystems; reactions are grouped by the subsystem or pathway that their identifiers have in BiGG, VMH, KEGG or MetaCyc, so a group may be only a fragment of its pathway.

- H2O [cytosol] + ATP [cytosol] + Cbl [extracellular space] → ADP [cytosol] + Phosphate [cytosol] + H+ [cytosol] + Cbl [cytosol]. Cob(1)alamin transport via ABC system (EC 3.6.3.33), encoded by CBC4_RS08450 and CBC4_RS06905 and CBC4_RS06910.
- Phosphoenolpyruvate [cytosol] + GLUM [extracellular space] ⇌ Pyruvate [cytosol] + D-Glucosamine phosphate [cytosol]. D-glucosamine transport via PEP:Pyr PTS, encoded by CBC4_RS01440 and CBC4_RS10390.
- Phosphoenolpyruvate [cytosol] + D-Fructose [extracellular space] ⇌ Pyruvate [cytosol] + D-fructose-1-phosphate [cytosol]. D-fructose transport via PEP:Pyr PTS, encoded by CBC4_RS01440 and CBC4_RS10390.
- Phosphoenolpyruvate [cytosol] + D-Mannitol [extracellular space] ⇌ Pyruvate [cytosol] + D-mannitol-1-phosphate [cytosol]. mannitol transport via PEP:Pyr PTS, encoded by CBC4_RS01440 and CBC4_RS10390.
- Phosphoenolpyruvate [cytosol] + Maltose [extracellular space] ⇌ Pyruvate [cytosol] + maltose-6-phosphate [cytosol]. maltose transport via PEP:Pyr PTS, encoded by CBC4_RS01440 and CBC4_RS10390.
- Phosphoenolpyruvate [cytosol] + Sucrose [extracellular space] ⇌ Pyruvate [cytosol] + 6-Phosphosucrose [cytosol]. sucrose transport via PEP:Pyr PTS, encoded by CBC4_RS01440 and CBC4_RS10390.
- Phosphoenolpyruvate [cytosol] + Dulcose [extracellular space] ⇌ Pyruvate [cytosol] + Galactitol 1-phosphate [cytosol]. Galactitol transport via PEP:Pyr PTS, encoded by CBC4_RS01440 and CBC4_RS10390 and CBC4_RS04350.
- Phosphoenolpyruvate [cytosol] + N-Acetyl-D-glucosamine [extracellular space] ⇌ Pyruvate [cytosol] + N-Acetyl-D-glucosamine 6-phosphate [cytosol]. N-Acetyl-D-glucosamine transport via PEP:Pyr PTS, encoded by CBC4_RS01440 and CBC4_RS10390.
- Phosphoenolpyruvate [cytosol] + Ursin [extracellular space] ⇌ Pyruvate [cytosol] + Arbutin-6P [cytosol]. arbutin transport via PEP:Pyr PTS, encoded by CBC4_RS01440 and CBC4_RS10390.
- Phosphoenolpyruvate [cytosol] + Sorbitol [extracellular space] ⇌ Pyruvate [cytosol] + Sorbitol 6-phosphate [cytosol]. D-sorbitol transport via PEP:Pyr PTS, encoded by CBC4_RS01440 and CBC4_RS10390.
- Phosphoenolpyruvate [cytosol] + D-Mannose [extracellular space] ⇌ Pyruvate [cytosol] + D-mannose-6-phosphate [cytosol]. D-mannose transport via PEP:Pyr PTS, encoded by (CBC4_RS03970 and CBC4_RS04775) or (CBC4_RS03960 and CBC4_RS03965 and CBC4_RS01440 and CBC4_RS03955 and CBC4_RS10390).
- D-Glucose [extracellular space] + Phosphoenolpyruvate [cytosol] ⇌ Pyruvate [cytosol] + D-glucose-6-phosphate [cytosol]. D-glucose transport via PEP:Pyr PTS, encoded by (CBC4_RS10380 and CBC4_RS05440) or (CBC4_RS01440 and CBC4_RS10380 and CBC4_RS05440 and CBC4_RS10390).
- Phosphoenolpyruvate [cytosol] + TRHL [extracellular space] ⇌ Pyruvate [cytosol] + Trehalose 6-phosphate [cytosol]. trehalose transport via PEP:Pyr PTS, encoded by CBC4_RS01440 and CBC4_RS10390.
- L-Glutamate [extracellular space] + Na+ [extracellular space] ⇌ L-Glutamate [cytosol] + Na+ [cytosol]. Na+/glutamate symport, encoded by (CBC4_RS03205 and CBC4_RS03560) or CBC4_RS06825.
- H2O [cytosol] + ATP [cytosol] + L-Methionine [extracellular space] → ADP [cytosol] + Phosphate [cytosol] + L-Methionine [cytosol] + H+ [cytosol]. nonpolar-amino-acid-transporting ATPase (EC 3.6.3.22), encoded by CBC4_RS09615 and CBC4_RS09610.
- H2O [cytosol] + ATP [cytosol] + Choline [extracellular space] → ADP [cytosol] + Phosphate [cytosol] + H+ [cytosol] + Choline [cytosol]. choline transport via ABC system, encoded by CBC4_RS11860.
- H2O [cytosol] + ATP [cytosol] + ethanesulfonate [extracellular space] → ADP [cytosol] + Phosphate [cytosol] + H+ [cytosol] + ethanesulfonate [cytosol]. ethanesulfonate transport via ABC system, encoded by CBC4_RS08065.
- H2O [cytosol] + ATP [cytosol] + Taurine [extracellular space] → ADP [cytosol] + Phosphate [cytosol] + H+ [cytosol] + Taurine [cytosol]. ATP phosphohydrolase (taurine-importing) (EC 3.6.3.36, 3.A.1.17.-), encoded by CBC4_RS08065 or CBC4_RS08075.
- H2O [cytosol] + ATP [cytosol] + Spermidine [extracellular space] → ADP [cytosol] + Phosphate [cytosol] + H+ [cytosol] + Spermidine [cytosol]. spermidine transport via ABC system (EC 3.6.3.31), encoded by CBC4_RS01825 and CBC4_RS01835 and CBC4_RS01830 and CBC4_RS01820.
- H2O [cytosol] + ATP [cytosol] + D-Methionine [extracellular space] → ADP [cytosol] + Phosphate [cytosol] + H+ [cytosol] + D-Methionine [cytosol]. D-methionine transport via ABC system (EC 7.4.2.j), encoded by CBC4_RS09615 and CBC4_RS09610.
- H2O [cytosol] + ATP [cytosol] + Putrescine [extracellular space] → ADP [cytosol] + Phosphate [cytosol] + H+ [cytosol] + Putrescine [cytosol]. putrescine transport via ABC system (EC 3.6.3.31), encoded by CBC4_RS01825 and CBC4_RS01835 and CBC4_RS01830 and CBC4_RS01820.
- H2O [cytosol] + ATP [cytosol] + L-Arabinose [extracellular space] → ADP [cytosol] + Phosphate [cytosol] + H+ [cytosol] + L-Arabinose [cytosol]. L-arabinose transport via ABC system, encoded by CBC4_RS00460.
- H2O [cytosol] + ATP [cytosol] + Amylotriose [extracellular space] → ADP [cytosol] + Phosphate [cytosol] + H+ [cytosol] + Amylotriose [cytosol]. ATP phosphohydrolase (disaccharide-importing) (EC 3.6.3.18), encoded by CBC4_RS00465 and CBC4_RS00470 and CBC4_RS00455.
- H2O [cytosol] + ATP [cytosol] + Maltose [extracellular space] → ADP [cytosol] + Phosphate [cytosol] + H+ [cytosol] + Maltose [cytosol]. Maltose-ABC transport (EC 3.6.3.18, 3.6.3.19, 3.A.1.1.-), encoded by CBC4_RS00455 or CBC4_RS00460 or (CBC4_RS00465 and CBC4_RS00470).
- H2O [cytosol] + ATP [cytosol] + Isethionate [extracellular space] → ADP [cytosol] + Phosphate [cytosol] + H+ [cytosol] + Isethionate [cytosol]. Isethionate transport via ABC system, encoded by CBC4_RS08065.
- H2O [cytosol] + ATP [cytosol] + butanesulfonate [extracellular space] → ADP [cytosol] + Phosphate [cytosol] + H+ [cytosol] + butanesulfonate [cytosol]. butanesulfonate transport via ABC system, encoded by CBC4_RS08065.
- H2O [cytosol] + ATP [cytosol] + BET [extracellular space] → ADP [cytosol] + Phosphate [cytosol] + H+ [cytosol] + BET [cytosol]. Glycine betaine transport via ABC system (EC 3.A.1.12.-), encoded by CBC4_RS11855.
- H2O [cytosol] + ATP [cytosol] + L-Proline [extracellular space] → ADP [cytosol] + Phosphate [cytosol] + H+ [cytosol] + L-Proline [cytosol]. nonpolar-amino-acid-transporting ATPase (EC 3.6.3.22), encoded by CBC4_RS11855.
- H2O [cytosol] + ATP [cytosol] + D-Ribose [extracellular space] → ADP [cytosol] + Phosphate [cytosol] + H+ [cytosol] + D-Ribose [cytosol]. monosaccharide-transporting ATPase (EC 3.6.3.17), encoded by CBC4_RS09505 and CBC4_RS09495 and CBC4_RS09490 and CBC4_RS09500.
- H2O [cytosol] + ATP [cytosol] + Sulfoacetate [extracellular space] → ADP [cytosol] + Phosphate [cytosol] + H+ [cytosol] + Sulfoacetate [cytosol]. sulfoacetate transport via ABC system, encoded by CBC4_RS08065.
- H2O [cytosol] + ATP [cytosol] + Maltohexaose [extracellular space] → ADP [cytosol] + Phosphate [cytosol] + H+ [cytosol] + Maltohexaose [cytosol]. maltohexaose transport via ABC system, encoded by CBC4_RS00465 or CBC4_RS00470 or CBC4_RS00455.
- H2O [cytosol] + ATP [cytosol] + methanesulfonate [extracellular space] → ADP [cytosol] + Phosphate [cytosol] + H+ [cytosol] + methanesulfonate [cytosol]. methanesulfonate transport via ABC system, encoded by CBC4_RS08065.
- H2O [cytosol] + ATP [cytosol] + D-Glucose [extracellular space] → ADP [cytosol] + Phosphate [cytosol] + D-Glucose [cytosol] + H+ [cytosol]. D-Glucose-ABC transport (EC 7.5.2.-), encoded by CBC4_RS00460.
- Mn2+ [extracellular space] + H+ [extracellular space] → Mn2+ [cytosol] + H+ [cytosol]. manganese transport in via proton symport (EC 2.A.55.-.-), no gene assigned.

Genes: CBC4_RS08450, CBC4_RS06905, CBC4_RS06910, CBC4_RS01440, CBC4_RS10390, CBC4_RS03205, CBC4_RS03560, CBC4_RS06825, CBC4_RS09615, CBC4_RS09610, CBC4_RS11860, CBC4_RS08065, CBC4_RS04350, CBC4_RS08075, CBC4_RS01825, CBC4_RS01835, CBC4_RS01830, CBC4_RS01820, CBC4_RS00460, CBC4_RS00465, CBC4_RS00470, CBC4_RS00455, CBC4_RS03970, CBC4_RS04775, CBC4_RS03960, CBC4_RS03965, CBC4_RS03955, CBC4_RS11855, CBC4_RS10380, CBC4_RS05440, CBC4_RS09505, CBC4_RS09495, CBC4_RS09490, CBC4_RS09500